Pathway: Sulfur cycle - Sphingomonas panacis
KEGG pathway span01320
Organism: Sphingomonas panacis (Prokaryotes > Bacteria > Alphaproteobacteria > Sphingomonas)
The steps and any description are KEGG's general ones. This genome's genes are matched to them by orthology.
Class: Pathway map

Assimilatory sulfate reduction, sulfate => H2S (module M00176, complete in this genome)
(1) Sulfate => Adenylyl sulfate. ATP + Sulfate <=> Diphosphate + Adenylyl sulfate (R00529, EC 2.7.7.4). Catalysed by bifunctional enzyme CysN/CysC: AWL63_12405; sulfate adenylyltransferase subunit 2: AWL63_12410.
(2) Adenylyl sulfate => 3'-Phosphoadenylyl sulfate. ATP + Adenylyl sulfate <=> ADP + 3'-Phosphoadenylyl sulfate (R00509, EC 2.7.1.25). Catalysed by bifunctional enzyme CysN/CysC: AWL63_12405.
(3) 3'-Phosphoadenylyl sulfate => Sulfite. Thioredoxin + 3'-Phosphoadenylyl sulfate <=> Thioredoxin disulfide + Sulfite + Adenosine 3',5'-bisphosphate (R02021, EC 1.8.4.8). Catalysed by phosphoadenosine phosphosulfate reductase: AWL63_20800.
(4) Sulfite => Hydrogen sulfide. Hydrogen sulfide + 3 NADP+ + 3 H2O <=> Sulfite + 3 NADPH + 3 H+ (R00858, EC 1.8.1.2). Catalysed by sulfite reductase (NADPH) flavoprotein alpha-component: AWL63_04410; sulfite reductase (NADPH) hemoprotein beta-component: AWL63_20790.

Further reactions
- Hydrogen sulfide => L-Cysteine. O-Acetyl-L-serine + Hydrogen sulfide <=> L-Cysteine + Acetate (R00897, EC 2.5.1.47). Catalysed by cysteine synthase: AWL63_11800, AWL63_13940, AWL63_15050.

Modules complete in this genome
- Cysteine biosynthesis, serine => cysteine (M00021)
- Assimilatory sulfate reduction, sulfate => H2S (M00176)
